Amino sugar and nucleotide sugar metabolism in Bacteroides intestinalis (metagenomic species pangenome msp_0008)
Subsystem of Gut microbiome atlas model msp_0008, a genome-scale metabolic model of Bacteroides intestinalis (metagenomic species pangenome msp_0008). It holds 29 reactions.
The model file names no subsystems; reactions are grouped by the subsystem or pathway that their identifiers have in BiGG, VMH, KEGG or MetaCyc, so a group may be only a fragment of its pathway.

- H2O + Chitobiose => 2 N-Acetyl-D-glucosamine in the cytosol. Hexosaminidase (EC 3.2.1.52), no gene assigned.
- N-Acetyl-D-glucosamine <=> N-Acetyl-D-mannosamine in the cytosol. N-Acyl-D-glucosamine 2-epimerase (EC 5.1.3.8), no gene assigned.
- H2O + Phosphoenolpyruvate + N-Acetyl-D-mannosamine => Phosphate + H+ + Neu5Ac in the cytosol. N-Acetylneuraminate pyruvate-lyase (pyruvate-phosphorylating) (EC 2.5.1.56, 4.1.3.19), no gene assigned.
- CTP + Neu5Ac => PPi + CMP-N-acetylneuraminate in the cytosol. CTP:N-acylneuraminate cytidylyltransferase (EC 2.7.7.43), no gene assigned.
- Neu5Ac <=> Pyruvate + N-Acetyl-D-mannosamine in the cytosol. N-Acetylneuraminate pyruvate-lyase (EC 4.1.3.3), no gene assigned.
- H+ + N-Acetyl-D-glucosamine + Protein N-pros-phosphohistidine => N-Acetyl-D-glucosamine 6-phosphate + Protein histidine in the cytosol. Protein-N(pai)-phosphohistidine:sugar N(pai)-phosphotransferase (EC 2.7.1.69), no gene assigned.
- H2O + N-Acetyl-D-glucosamine 6-phosphate => Acetate + D-Glucosamine phosphate in the cytosol. N-Acetyl-D-glucosamine-6-phosphate amidohydrolase (EC 3.5.1.25), no gene assigned.
- H2O + D-Glucosamine phosphate <=> NH3 + D-fructose-6-phosphate in the cytosol. D-Glucosamine-6-phosphate ketol-isomerase(deaminating) (EC 3.5.99.6), no gene assigned.
- D-Glucosamine1-phosphate <=> D-Glucosamine phosphate in the cytosol. D-Glucosamine 1-phosphate 1,6-phosphomutase (EC 5.4.2.10, 5.4.2.2), no gene assigned.
- N-Acetyl-D-glucosamine 6-phosphate <=> N-Acetylmannosamine 6-phosphate in the cytosol. N-Acetyl-D-glucosamine 6-phosphate 2-epimerase (EC 5.1.3.9), no gene assigned.
- H2O + Phosphoenolpyruvate + N-Acetylmannosamine 6-phosphate => Phosphate + H+ + N-Acetylneuraminate 9-phosphate in the cytosol. N-Acetylneuraminate 9-phosphate pyruvate-lyase (EC 2.5.1.56, 2.5.1.57), no gene assigned.
- CDP-glucose => H2O + CDP-4-dehydro-6-deoxy-D-glucose in the cytosol. CDPglucose 4,6-hydro-lyase (EC 4.2.1.45), no gene assigned.
- NADH + H+ + CDP-4-dehydro-6-deoxy-D-glucose => H2O + NAD + CDP-4-dehydro-3,6-dideoxy-D-glucose in the cytosol. CDP-4-dehydro-3,6-dideoxy-D-glucose:NAD+ 3-oxydoreductase (EC 1.17.1.1), no gene assigned.
- NADPH + H+ + CDP-4-dehydro-6-deoxy-D-glucose => H2O + NADP + CDP-4-dehydro-3,6-dideoxy-D-glucose in the cytosol. CDP-4-dehydro-3,6-dideoxy-D-glucose:NADP+ 3-oxydoreductase (EC 1.17.1.1), no gene assigned.
- CTP + NeuNGc => PPi + CMP-NeuNGc in the cytosol. CTP:N-acylneuraminate cytidylyltransferase (EC 2.7.7.43), no gene assigned.
- 2-Oxoglutarate + UDP-2-acetamido-4-amino-2,4,6-trideoxyglucose => L-Glutamate + UDP-2-acetamido-4-dehydro-2,6-dideoxyglucose in the cytosol. UDP-2-acetamido-4-amino-2,4,6-trideoxyglucose:2-oxoglutarate (EC 2.6.1.34), no gene assigned.
- Acetyl-CoA + D-Glucosamine1-phosphate => CoA + H+ + N-Acetyl-D-glucosamine1-phosphate in the cytosol. Acetyl-CoA:D-glucosamine-1-phosphate N-acetyltransferase (EC 2.3.1.157, 2.3.1.4), no gene assigned.
- UTP + N-Acetyl-D-glucosamine1-phosphate <=> PPi + UDP-N-acetylglucosamine in the cytosol. UTP:N-acetyl-alpha-D-glucosamine-1-phosphate uridylyltransferase (EC 2.7.7.23), no gene assigned.
- UDP-N-acetylglucosamine <=> UDP-N-acetyl-D-mannosamine in the cytosol. UDP-N-acetyl-D-glucosamine 2-epimerase (EC 5.1.3.14), no gene assigned.
- H2O + UDP-N-acetyl-D-mannosamine => UDP + N-Acetyl-D-mannosamine in the cytosol. rxn01953 (EC 3.1.4.-, 5.1.3.14), no gene assigned.
- H2O + 2 NAD + UDP-N-acetyl-D-mannosamine => 2 NADH + 3 H+ + UDP-N-acetyl-D-mannosaminouronate in the cytosol. UDP-N-acetyl-D-mannosamine:NAD+ 1-oxidoreductase (EC 1.1.1.-), no gene assigned.
- H2O + 2 NAD + UDP-N-acetylglucosamine => 2 NADH + 3 H+ + UDP-N-acetyl-D-glucosaminouronate in the cytosol. UDP-N-acetyl-D-glucosamine:NAD+ 6-oxidoreductase (EC 1.1.1.136), no gene assigned.
- UDP-N-acetylglucosamine + Phosphoenolpyruvate <=> Phosphate + H+ + UDP-N-acetylglucosamine enolpyruvate in the cytosol. Phosphoenolpyruvate:UDP-N-acetyl-D-glucosamine (EC 2.5.1.7), no gene assigned.
- NADH + H+ + UDP-N-acetylglucosamine enolpyruvate => NAD + UDP-MurNAc in the cytosol. UDP-N-acetylmuramate:NADP+ oxidoreductase (EC 1.1.1.158), no gene assigned.
- NADPH + H+ + UDP-N-acetylglucosamine enolpyruvate => NADP + UDP-MurNAc in the cytosol. UDP-N-acetylmuramate:NADP+ oxidoreductase (EC 1.1.1.158), no gene assigned.
- H2O + 2 NAD + UDP-N-acetyl-D-galactosamine => 2 NADH + 3 H+ + UDP-N-acetyl-D-galactosaminuronic acid in the cytosol. rxn04703 (EC 1.1.1.-), no gene assigned.
- 2-Oxoglutarate + UDP-L-Ara4N => L-Glutamate + UDP-L-Ara4O in the cytosol. rxn07474 (EC 2.6.1.-), no gene assigned.
- Undecaprenylphosphate + UDP-L-Ara4FN <=> UDP + Undecaprenyl phosphate alpha-L-Ara4FN in the cytosol. rxn07476 (EC 2.7.8.-), no gene assigned.
- H2O + MurNAc 6-phosphate => D-Lactate + N-Acetyl-D-glucosamine 6-phosphate in the cytosol. N-acetylmuramate 6-phosphate hydrolase (EC 4.2.1.126), no gene assigned.